Two-component system - Xylella fastidiosa M23
KEGG pathway xfn02020
Organism: Xylella fastidiosa M23 (Prokaryotes > Bacteria > other Gammaproteobacteria > Xylella)
The steps and any description are KEGG's general ones. This genome's genes are matched to them by orthology.
Class: Environmental Information Processing > Signal transduction

Two-component signal transduction systems enable bacteria to sense, respond, and adapt to changes in their environment or in their intracellular state. Each two-component system consists of a sensor protein-histidine kinase (HK) and a response regulator (RR). In the prototypical two-component pathway, the sensor HK phosphorylates its own conserved His residue in response to a signal(s) in the environment. Subsequently, the phosphoryl group of HK is transferred onto a specific Asp residue on the RR. The activated RR can then effect changes in cellular physiology, often by regulating gene expression. Two-component pathways thus often enable cells to sense and respond to stimuli by inducing changes in transcription.

Interactions and regulation (reference wiring, genes placed by orthology):
Orthophosphate is linked to XfasM23_2073 [phoR] (relation type not given).
XfasM23_2073 [phoR] activates XfasM23_2074 [phoB] by phosphorylation.
XfasM23_2074 [phoB] induces expression of XfasM23_1602 [ALP].
Magnesium cation is linked to XfasM23_1772 [phoQ] (relation type not given).
XfasM23_1772 [phoQ] activates XfasM23_1773 [phoP] by phosphorylation.
Polymyxin B is linked to XfasM23_1772 [phoQ] (relation type not given).
XfasM23_0258 [tctE] activates XfasM23_0257 [tctD] by phosphorylation.
XfasM23_1227 [algZ] activates XfasM23_1226 [algR] by phosphorylation.

Genes:
XfasM23_2073: histidine kinase [K07636; EC 2.7.13.3]
XfasM23_2074: two component transcriptional regulator, winged helix family [K07657]
XfasM23_1602: Alkaline phosphatase [K01077; EC 3.1.3.1]
XfasM23_1282: phosphate ABC transporter, periplasmic phosphate-binding protein [K02040]
XfasM23_1772: integral membrane sensor signal transduction histidine kinase [K07637; EC 2.7.13.3]
XfasM23_1773: two component transcriptional regulator, winged helix family [K07660]
XfasM23_0220: protease Do [K04771; EC 3.4.21.107]
XfasM23_1371: protease Do [K04771; EC 3.4.21.107]
XfasM23_1488: efflux transporter, RND family, MFP subunit [K07799]
XfasM23_1489: acriflavin resistance protein [K07788]
XfasM23_1490: acriflavin resistance protein [K07789]
XfasM23_0258: integral membrane sensor signal transduction histidine kinase [K07649; EC 2.7.13.3]
XfasM23_0257: two component transcriptional regulator, winged helix family [K07774]
XfasM23_0629: putative cytochrome oxidase assembly protein [K02259; EC 1.17.99.9]
XfasM23_0001: chromosomal replication initiator protein DnaA [K02313]
XfasM23_1213: protein of unknown function DUF470 [K14205; EC 2.3.2.3]
XfasM23_1902: peptidase M15B and M15C DD-carboxypeptidase VanY/endolysin [K07260; EC 3.4.17.14]
XfasM23_1227: histidine kinase internal region [K08082; EC 2.7.13.3]
XfasM23_1226: two component transcriptional regulator, LytTR family [K08083]
XfasM23_1446: ABC transporter related [K09697; EC 7.2.2.4]
XfasM23_1445: ABC transporter sodium permease [K09696]
XfasM23_2089: two component transcriptional regulator, LuxR family [K07689]
XfasM23_0088: carbon storage regulator, CsrA [K03563]
XfasM23_1230: beta-lactamase [K01467; EC 3.5.2.6]
